Beta-alanine metabolism in Streptococcus mutans NFSM1
Subsystem of AGORA2 Streptococcus mutans NFSM1, a genome-scale metabolic model of Streptococcus mutans NFSM1, version 2.01. It holds 5 reactions and 9 genes.

1. Aminobutyraldehyde Dehydrogenase, EC 1.2.1.-, 1.2.1.19, 1.2.1.3
   4-Aminobutanal + H2O + NAD+ -> 4-Aminobutanoate + 2 H+ + NADH  (cytosol)
   Genes: SMU68_RS06920 or WP_002285174.1

2. beta-Alanyl-CoA cmmonia-lyase
   beta-Alanyl-CoA <-> H+ + Ammonium + acryloyl-CoA(4-)  (cytosol)
   Genes: SMU68_RS03420 or WP_002285443.1

3. beta-Alanyl-N(pai)-methyl-L-histidine hydrolase
   Anserine + H2O <-> 3-Methylhistidine + beta-alanine  (cytosol)
   Genes: SMU68_RS07105

4. N-(D-1-carboxyethyl)-beta-alanine:NAD+ oxidoreductase(beta-alanine-forming)
   beta-Alanopine + H2O + NAD+ <-> beta-alanine + H+ + NADH + Pyruvate  (cytosol)
   Genes: I6L88_RS04590 or SMU68_RS05635

5. N-Acetyl-beta-alanine amidohydrolase
   H2O + N-Acetyl-beta-alanine <-> Acetate + beta-alanine  (cytosol)
   Genes: SMU68_RS04140 or WP_019313088.1